Organism: Bacteroides sp. 3_1_23
Category: Metabolite Pathway / Metabolic
Propagated by homology from SMP0001001

Description:
The biosynthesis of shikimate starts with D-Erythrose-4-phosphate getting transformed into 3-deoxy-D-arabino-heptulosonate-7-phosphate through a phospho-2-dehydro-3-deoxyheptonate aldolase. This is followed by a 3-dehydroquinate synthase converting the 3-deoxy-D-arabino-heptulosonate-7-phosphate into a 3-dehydroquinate which in turn is conveted to 3-dehydroshikimate through a 3-dehydroquinate dehydratase. A this point 3-dehydroshikimate can be turned into Shikimic acid through 2 different reactions involving an NADPH driven Quinate/shikimate dehydrogenase or a NADPH driven shikimate dehydrogenase 2. Shikimate can also be transported through a shikimate:H+ symporter.

Pathway: Secondary Metabolites: Shikimate Pathway (SMP0454646)